Cardiolipin Biosynthesis CL(i-12:0/i-19:0/a-15:0/a-15:0)[rac] (SMP0470587)

Organism: Homo sapiens
Category: Metabolite Pathway / Metabolic

Summary
Cardiolipin (CL) is an important component of the inner mitochondrial membrane where it constitutes about 20% of the total lipid composition. It is essential for the optimal function of numerous enzymes that are involved in mitochondrial energy metabolism (Wikipedia). Cardiolipin biosynthesis occurs mainly in the mitochondria, but there also exists an alternative synthesis route for CDP-diacylglycerol that takes place in the endoplasmic reticulum. This second route may supplement this pathway. All membrane-localized enzymes are coloured dark green in the image. First, dihydroxyacetone phosphate (or glycerone phosphate) from glycolysis is used by the cytosolic enzyme glycerol-3-phosphate dehydrogenase [NAD(+)] to synthesize sn-glycerol 3-phosphate. Second, the mitochondrial outer membrane enzyme glycerol-3-phosphate acyltransferase esterifies an acyl-group to the sn-1 position of sn-glycerol 3-phosphate to form 1-acyl-sn-glycerol 3-phosphate (lysophosphatidic acid or LPA). Third, the enzyme 1-acyl-sn-glycerol-3-phosphate acyltransferase converts LPA into phosphatidic acid (PA or 1,2-diacyl-sn-glycerol 3-phosphate) by esterifying an acyl-group to the sn-2 position of the glycerol backbone. PA is then transferred to the inner mitochondrial membrane to continue cardiolipin synthesis. Fourth, magnesium-dependent phosphatidate cytidylyltransferase catalyzes the conversion of PA into CDP-diacylglycerol. Fifth, CDP-diacylglycerol--glycerol-3-phosphate 3-phosphatidyltransferase synthesizes phosphatidylglycerophosphate (PGP). Sixth, phosphatidylglycerophosphatase and protein-tyrosine phosphatase dephosphorylates PGP to form phosphatidylglycerol (PG). Last, cardiolipin synthase catalyzes the synthesis of cardiolipin by transferring a phosphatidyl group from a second CDP-diacylglycerol to PG. It requires a divalent metal cation cofactor.

References
PMID 16678169, PMID 21173190, PMID 22409430, PMID 16460752, PMID 24549054, PMID 7772607, PMID 14702039, PMID 17974005